One subsystem of AGORA2 Cronobacter sakazakii SP291, a genome-scale metabolic model of Cronobacter sakazakii SP291, version 2.01: 14 reactions and 15 genes.

reaction | equation | compartment | EC | gene rule | PMID
5aizc decarboxylase | 5-amino-1-(5-phospho-D-ribosyl)imidazole-4-carboxylate + H+ → 5-amino-1-(5-phospho-D-ribosyl)imidazole + CO2 | cytosol | 4.1.1.21 | (CSSP291_RS13065 and CSSP291_RS13070) or CSSP291_RS13070 or CSSP291_RS13065 | -
5-Hydroxyisourate amidohydrolase | 5-Hydroxyisourate + H2O ⇌ 5-Hydroxy-2-oxo-4-ureido-2,5-dihydro-1H-imidazole-5-carboxylate + H+ | cytosol | - | WP_004385266.1 or CSSP291_RS10705 or WP_004385232.1 | -
Adenosine Deaminase | Adenosine + H2O + H+ → Inosine + Ammonium | cytosol | 3.5.4.4 | CSSP291_RS09330 or WP_007867511.1 | -
Purine-Nucleoside Phosphorylase (Inosine) | Inosine + phosphate ⇌ Hypoxanthine + alpha-D-Ribose 1-phosphate | cytosol | 2.4.2.1, 2.4.2.15 | CSSP291_RS15470 or WP_004386471.1 | -
Purine-Nucleoside Phosphorylase (Deoxyinosine) | Deoxyinosine + phosphate ⇌ 2-Deoxy-D-ribose 1-phosphate + Hypoxanthine | cytosol | 2.4.2.1, 2.4.2.4 | CSSP291_RS15470 or WP_004386471.1 | -
Purine-Nucleoside Phosphorylase (Deoxyadenosine) | 2-deoxyadenosine + phosphate ⇌ 2-Deoxy-D-ribose 1-phosphate + Adenine | cytosol | 2.4.2.1 | CSSP291_RS15470 or WP_004386471.1 | -
Purine-Nucleoside Phosphorylase (Deoxyguanosine) | Deoxyguanosine + phosphate ⇌ 2-Deoxy-D-ribose 1-phosphate + Guanine | cytosol | 2.4.2.1, 2.4.2.4 | CSSP291_RS15470 or WP_004386471.1 | -
Guanine Deaminase | Guanine + H2O + H+ → Ammonium + Xanthine | cytosol | 3.5.4.3 | WP_007867511.1 or CSSP291_RS09330 | -
xanthine phosphoribosyltransferase | 5-Phospho-alpha-D-ribose 1-diphosphate + Xanthine → Diphosphate + Xanthosine 5-phosphate | cytosol | 2.4.2.22, 2.4.2.8 | CSSP291_RS14730 or CSSP291_RS14285 or gpt | -
Xanthine:NAD+ Oxidoreductase | H2O + NAD+ + Xanthine → H+ + NADH + Urate | cytosol | 1.17.1.4 | CSSP291_RS19180 | -
Purine-Nucleoside Phosphorylase (Guanosine) | Guanosine + phosphate ⇌ Guanine + alpha-D-Ribose 1-phosphate | cytosol | 2.4.2.1, 2.4.2.15 | CSSP291_RS15470 or WP_004386471.1 | -
Purine nucleoside:orthophosphate ribosyltransferase | Nebularine + phosphate ⇌ Purine + alpha-D-Ribose 1-phosphate | cytosol | - | WP_004386471.1 | -
adenosine hydrolase | Adenosine + H2O → Adenine + D-ribose | cytosol | 3.2.2.8 | CSSP291_RS15200 | -
5-Nucleotidase (IMP) | H2O + IMP → Inosine + phosphate | cytosol | 3.1.3.5, 3.1.3.99 | CSSP291_RS13160 | -

Subsystem: Purine catabolism